One subsystem of EMBL GEMs Rodentibacter pneumotropicus DSM 21403, a genome-scale metabolic model of Rodentibacter pneumotropicus DSM 21403: 6 reactions and 12 genes.
The model file names no subsystems; reactions are grouped by the subsystem or pathway that their identifiers have in BiGG, VMH, KEGG or MetaCyc, so a group may be only a fragment of its pathway.

- Acetate + ATP ⇌ Acetyl phosphate + ADP in the cytosol. Acetate kinase (EC 2.7.2.15), encoded by TR34_RS06220 or purT.
- Acetyl-CoA + Phosphate ⇌ Acetyl phosphate + CoA in the cytosol. Phosphotransacetylase (EC 2.3.1.8), encoded by pta.
- Reduced glutathione + D-Lactaldehyde + NAD+ ⇌ H+ + (R)-S-Lactoylglutathione + NADH in the cytosol. D-Lactaldehyde NAD+ oxidoreductase (glutathione-formylating), encoded by TR34_RS08940.
- D-Lactate + NAD+ ⇌ H+ + NADH + Pyruvate in the cytosol. D-lactate dehydrogenase (EC 1.1.1.28), encoded by TR34_RS06815 or dld.
- CoA + Pyruvate → Acetyl-CoA + Formate in the cytosol. Pyruvate formate lyase (EC 2.3.1.54), encoded by grcA or (pflA and pflB) or (pflA and grcA) or (pflA and pflB and grcA).
- H+ + Oxaloacetate → CO2 + Pyruvate in the cytosol. Oxaloacetate decarboxylase (EC 4.1.1.3), encoded by TR34_RS03145 and oadA and TR34_RS03135.

Genes: TR34_RS06220, purT, TR34_RS08940, TR34_RS06815, dld, TR34_RS03145, oadA, TR34_RS03135, grcA, pflA, pflB, pta

Subsystem: Pyruvate metabolism